One subsystem of Roseburia intestinalis L1 82 (maitevs/proyecto_redes), a genome-scale metabolic model of Roseburia intestinalis: 50 reactions and 65 genes.
The model file names no subsystems; reactions are grouped by the subsystem or pathway that their identifiers have in BiGG, VMH, KEGG or MetaCyc, so a group may be only a fragment of its pathway.

1. 5-dehydro-D-gluconate reductase, EC 1.1.1, 1.1.1.69
   5-Dehydro-D-gluconate + Proton + Nicotinamide adenine dinucleotide phosphate - reduced <=> D-gluconate + Nicotinamide adenine dinucleotide phosphate  (cytosol)
   Genes: 536231.5.peg.789

2. Alcohol dehydrogenase (butanol), EC 1.1.1, 1.1.1.-
   Butanol + Nicotinamide adenine dinucleotide <=> Butanal + Proton + Nicotinamide adenine dinucleotide - reduced  (cytosol)
   Genes: 536231.5.peg.3014

3. L-arabinose isomerase, EC 5.3.1.4, 5.3.1.5
   L-arabinose <=> L-Ribulose  (cytosol)
   Genes: 536231.5.peg.2663

4. L-ribulokinase (L-ribulose), EC 2.7.1.16
   ATP-energy + L-Ribulose => ADP + Proton + L-Ribulose 5-phosphate  (cytosol)

5. L-ribulose-phosphate 4-epimerase, EC 5.1.3.4
   L-Ribulose 5-phosphate <=> D-xylulose 5-phosphate(2-)  (cytosol)
   Genes: 536231.5.peg.2658

6. Beta-fructofuranosidase, EC 3.2.1.26
   Water + Sucrose 6-phosphate => D-Fructose + D-Glucose 6-phosphate  (cytosol)
   Genes: 536231.5.peg.1237

7. Hexokinase (D-Fructose:ATP), EC 2.7.1.1, 2.7.1.4
   ATP-energy + D-Fructose => ADP + D-Fructose 6-phosphate + Proton  (cytosol)

8. Mannose-6-Phosphate Isomerase, EC 5.3.1.8
   D-Mannose 6-phosphate <=> D-Fructose 6-phosphate  (cytosol)
   Genes: 536231.5.peg.359 and 536231.5.peg.360

9. Phosphoglucomutase, EC 5.4.2.2, 5.4.2.5, 5.4.2.8
   D-Glucose 1-phosphate <=> D-Glucose 6-phosphate  (cytosol)

10. A-galactosidase (melibiose), EC 3.2.1.22
   Water + Melibiose => D-Galactose + D-glucose  (cytosol)
   Genes: 536231.5.peg.1240 or 536231.5.peg.370 or 536231.5.peg.758

11. B-galactosidase, EC 3.2.1.108, 3.2.1.23
   Water + Lactose => D-Galactose + D-glucose  (cytosol)
   Genes: (536231.5.peg.1247 and 536231.5.peg.2809 and 536231.5.peg.3145 and 536231.5.peg.3275 and 536231.5.peg.761) or (536231.5.peg.2316 and 536231.5.peg.660) or 536231.5.peg.2827 or (536231.5.peg.3888 and 536231.5.peg.3889 and 536231.5.peg.3926) or 536231.5.peg.652

12. Xylose isomerase, EC 5.3.1.5
   Aldehydo-D-xylose <=> D-xylulose  (cytosol)

13. Xylulokinase, EC 2.7.1.17
   ATP-energy + D-xylulose => ADP + Proton + D-xylulose 5-phosphate(2-)  (cytosol)
   Genes: 536231.5.peg.2695

14. Sucrose hydrolyzing enzyme, EC 2.4.1.10, 2.4.1.4, 2.4.1.9
   Water + Sucrose => D-Fructose + D-glucose  (cytosol)
   Genes: 536231.5.peg.1239 or 536231.5.peg.342

15. Alcohol dehydrogenase (glycerol), EC 1.1.1.21, 1.1.1.72
   D-Glyceraldehyde + Proton + Nicotinamide adenine dinucleotide - reduced <=> Glycerol + Nicotinamide adenine dinucleotide  (cytosol)
   Genes: 536231.5.peg.3018

16. Glycerol dehydrogenase, EC 1.1.1.6
   Glycerol + Nicotinamide adenine dinucleotide => Glycerone + Proton + Nicotinamide adenine dinucleotide - reduced  (cytosol)
   Genes: 536231.5.peg.460

17. Glycerol Kinase, EC 2.7.1.30
   ATP-energy + Glycerol => ADP + Glycerol 3-phosphate + Proton  (cytosol)
   Genes: 536231.5.peg.1746

18. Glycerol-3-phosphate dehydrogenase (NADP), EC 1.1.1.94
   Glycerol 3-phosphate + Nicotinamide adenine dinucleotide phosphate => Dihydroxyacetone phosphate + Proton + Nicotinamide adenine dinucleotide phosphate - reduced  (cytosol)
   Genes: 536231.5.peg.3503 and 536231.5.peg.3504

19. L-fuculose 1-phosphate aldolase, EC 4.1.2.17
   L-Fucose 1-phosphate <=> Dihydroxyacetone phosphate + (S)-lactaldehyde  (cytosol)
   Genes: 536231.5.peg.2445

20. Lacaldehyde reductase (S-propane-1,2-diol forming), EC 1.1.1.77
   Proton + (S)-lactaldehyde + Nicotinamide adenine dinucleotide - reduced <=> (S)-propane-1,2-diol + Nicotinamide adenine dinucleotide  (cytosol)
   Genes: 536231.5.peg.2665

21. Phosphopentomutase, EC 5.4.2, 5.4.2.2, 5.4.2.7
   Alpha-D-ribose 1-phosphate <=> Alpha-D-ribose 5-phosphate  (cytosol)
   Genes: 536231.5.peg.2248

22. UDPglucose 4-Epimerase, EC 5.1.3.2
   UDPglucose <=> UDP-D-galactose(2-)  (cytosol)
   Genes: 536231.5.peg.1334 or (536231.5.peg.1348 and 536231.5.peg.1986) or 536231.5.peg.1381 or 536231.5.peg.3390 or 536231.5.peg.883

23. UDPglucose-Hexose-1-Phosphate Uridylyltransferase, EC 2.7.7.12
   D-galactopyranose 1-phosphate + UDPglucose <=> D-Glucose 1-phosphate + UDP-D-galactose(2-)  (cytosol)

24. N-Acetylglucosamine-6-Phosphate Deacetylase, EC 3.5.1.25
   N-acetyl-D-glucosamine 6-phosphate(2-) + Water => Acetate + D-Glucosamine 6-phosphate  (cytosol)
   Genes: 536231.5.peg.2027

25. Glucosamine-6-Phosphate Deaminase, EC 3.5.99.6
   D-Glucosamine 6-phosphate + Water => D-Fructose 6-phosphate + Ammonium  (cytosol)
   Genes: 536231.5.peg.2028

26. Altronate hydrolase, EC 4.2.1.7
   D-Altronate => 2-Dehydro-3-deoxy-D-gluconate + Water  (cytosol)
   Genes: 536231.5.peg.788

27. 2-dehydro-3-deoxygluconokinase, EC 2.7.1.178, 2.7.1.45
   2-Dehydro-3-deoxy-D-gluconate + ATP-energy => 2-Dehydro-3-deoxy-D-gluconate 6-phosphate + ADP + Proton  (cytosol)
   Genes: 536231.5.peg.685

28. Glucuronate isomerase (D-glucuronate), EC 5.3.1.12
   D-glucuronate <=> D-Fructuronate  (cytosol)
   Genes: 536231.5.peg.785

29. Mannonate oxidoreductase, EC 1.1.1.57
   D-Mannonate + Nicotinamide adenine dinucleotide <=> D-Fructuronate + Proton + Nicotinamide adenine dinucleotide - reduced  (cytosol)
   Genes: 536231.5.peg.1270 or (536231.5.peg.1430 and 536231.5.peg.1431)

30. Glucuronate isomerase (D-galacturonate), EC 5.3.1.12
   D-Galacturonate <=> D-Tagaturonate  (cytosol)
   Genes: 536231.5.peg.785

31. Tagaturonate reductase, EC 1.1.1.58
   D-Altronate + Nicotinamide adenine dinucleotide <=> Proton + Nicotinamide adenine dinucleotide - reduced + D-Tagaturonate  (cytosol)
   Genes: 536231.5.peg.787

32. 3-hydroxyadipyl-CoA dehydrogenase (NADH), EC 1.1.1.157, 1.1.1.35
   (3S)-3-Hydroxyadipyl-CoA + Nicotinamide adenine dinucleotide => Proton + Nicotinamide adenine dinucleotide - reduced + 3-Oxo-Adipoyl CoA  (cytosol)
   Genes: 536231.5.peg.36

33. D-mannonate hydrolyase, EC 4.2.1.8
   D-Mannonate => 2-Dehydro-3-deoxy-D-gluconate + Water  (cytosol)
   Genes: 536231.5.peg.1269 or 536231.5.peg.1437

34. 2-Oxobutanoate formate lyase, EC 2.3.1, 2.3.1.54
   2-Oxobutanoate + Coenzyme A => Formate + Propionyl-CoA  (cytosol)
   Genes: 536231.5.peg.1108

35. Phosphate acetyltransferase, EC 2.3.1.222, 2.3.1.8
   Hydrogenphosphate + Propionyl-CoA => Coenzyme A + Propanoyl phosphate  (cytosol)
   Genes: 536231.5.peg.3216

36. Propionate kinase, EC 2.7.2.15
   ADP + Propanoyl phosphate <=> ATP-energy + Propionate  (cytosol)
   Genes: 536231.5.peg.3056

37. Hexokinase (D-Mannose:ATP), EC 2.7.1.1, 2.7.1.7
   ATP-energy + D-Mannose => ADP + Proton + D-Mannose 6-phosphate  (cytosol)

38. Fructose-1-phosphate kinase, EC 2.7.1.56
   ATP-energy + D-Fructose 1-phosphate => ADP + D-Fructose 1,6-bisphosphate + Proton  (cytosol)
   Genes: 536231.5.peg.264

39. Phosphofructokinase, EC 2.7.1.11, 2.7.1.144, 2.7.1.56
   ATP-energy + D-Tagatose 6-phosphate => ADP + Proton + D-Tagatose 1,6-biphosphate  (cytosol)
   Genes: 536231.5.peg.1155 or 536231.5.peg.264 or 536231.5.peg.3208 or 536231.5.peg.339

40. Phosphoglycolate Phosphatase, EC 3.1.3.18
   2-phosphonatoglycolate(3-) + Water => Glycolate + Hydrogenphosphate  (cytosol)
   Genes: 536231.5.peg.2054 or 536231.5.peg.2544

41. L(+)-tartrate dehydratase, EC 4.2.1.32
   L-tartrate => Water + Oxaloacetate  (cytosol)
   Genes: (536231.5.peg.1175 and 536231.5.peg.1176) or 536231.5.peg.2323

42. Maltodextrin Glucosidase (Maltotriose), EC 3.2.1.20
   Water + Maltotriose => D-glucose + Maltose  (cytosol)
   Genes: 536231.5.peg.1239 or 536231.5.peg.342

43. Amylomaltase (maltotriose), EC 2.4.1.25
   Maltose + Maltotriose => D-glucose + Maltotetraose  (cytosol)
   Genes: 536231.5.peg.3408 or 536231.5.peg.738

44. Amylomaltase (maltotetraose), EC 2.4.1.25
   Maltose + Maltotetraose => D-glucose + Maltopentaose  (cytosol)
   Genes: 536231.5.peg.3408 or 536231.5.peg.738

45. Amylomaltase (maltopentaose), EC 2.4.1.25
   Maltose + Maltopentaose => D-glucose + Maltohexaose  (cytosol)
   Genes: 536231.5.peg.3408 or 536231.5.peg.738

46. Amylomaltase (maltohexaose), EC 2.4.1.25
   Maltose + Maltohexaose => D-glucose + Maltoheptaose  (cytosol)
   Genes: 536231.5.peg.3408 or 536231.5.peg.738

47. Maltodextrin glucosidase (maltoheptaose), EC 3.2.1.20
   Water + Maltoheptaose => D-glucose + Maltohexaose  (cytosol)
   Genes: 536231.5.peg.1239 or 536231.5.peg.342

48. Maltodextrin glucosidase (maltohexaose), EC 3.2.1.20
   Water + Maltohexaose => D-glucose + Maltopentaose  (cytosol)
   Genes: 536231.5.peg.1239 or 536231.5.peg.342

49. Maltodextrin glucosidase (maltopentaose), EC 3.2.1.20, 3.2.1.74
   Water + Maltopentaose => D-glucose + Maltotetraose  (cytosol)
   Genes: 536231.5.peg.1239 or 536231.5.peg.342

50. Maltodextrin glucosidase (maltotetraose)
   Water + Maltotetraose => D-glucose + Maltotriose  (cytosol)
   Genes: 536231.5.peg.1239 or 536231.5.peg.342

Genes: 536231.5.peg.1239, 536231.5.peg.342, 536231.5.peg.2695, 536231.5.peg.789, 536231.5.peg.3014, 536231.5.peg.264, 536231.5.peg.1155, 536231.5.peg.3208, 536231.5.peg.339, 536231.5.peg.2663, 536231.5.peg.1237, 536231.5.peg.1240, 536231.5.peg.370, 536231.5.peg.758, 536231.5.peg.1247, 536231.5.peg.2809, 536231.5.peg.3145, 536231.5.peg.3275, 536231.5.peg.761, 536231.5.peg.2316, 536231.5.peg.660, 536231.5.peg.2827, 536231.5.peg.3888, 536231.5.peg.3889, 536231.5.peg.3926, 536231.5.peg.652, 536231.5.peg.2665, 536231.5.peg.2658, 536231.5.peg.3018, 536231.5.peg.3503, 536231.5.peg.3504, 536231.5.peg.359, 536231.5.peg.360, 536231.5.peg.3056, 536231.5.peg.2248, 536231.5.peg.3216, 536231.5.peg.1334, 536231.5.peg.1348, 536231.5.peg.1986, 536231.5.peg.1381, 536231.5.peg.3390, 536231.5.peg.883, 536231.5.peg.2027, 536231.5.peg.788, 536231.5.peg.3408, 536231.5.peg.738, 536231.5.peg.2445, 536231.5.peg.2028, 536231.5.peg.460, 536231.5.peg.1746, 536231.5.peg.785, 536231.5.peg.36, 536231.5.peg.1270, 536231.5.peg.1430, 536231.5.peg.1431, 536231.5.peg.1269, 536231.5.peg.1437, 536231.5.peg.1108, 536231.5.peg.2054, 536231.5.peg.2544, 536231.5.peg.1175, 536231.5.peg.1176, 536231.5.peg.2323, 536231.5.peg.787, 536231.5.peg.685

Subsystem: Alternate Carbon Metabolism